A KEGG organism pathway
Organism: Octopus bimaculoides (California two-spot octopus) (Eukaryotes > Animals > other Protostomes > Mollusks)
Genes are placed on KEGG's reference pathway by orthology. The organism may not use every step.

## Reaction sequence 1
Step 1: Acetyl-[acyl-carrier protein] + Malonyl-[acyl-carrier protein] => Acetoacetyl-[acp]. Acetyl-[acyl-carrier protein] + Malonyl-[acyl-carrier protein] <=> Acetoacetyl-[acp] + CO2 + Acyl-carrier protein (R04355, EC 2.3.1.179, 2.3.1.85). Catalysed by fatty acid synthase, animal type: 106874238; 3-oxoacyl-[acyl-carrier-protein] synthase II: 106870518.
Step 2: Acetoacetyl-[acp] => (3R)-3-Hydroxybutanoyl-[acyl-carrier protein]. (3R)-3-Hydroxybutanoyl-[acyl-carrier protein] + NADP+ <=> Acetoacetyl-[acp] + NADPH + H+ (R04533, EC 2.3.1.85). Catalysed by fatty acid synthase, animal type: 106874238.
Step 3: (3R)-3-Hydroxybutanoyl-[acyl-carrier protein] => But-2-enoyl-[acyl-carrier protein]. (3R)-3-Hydroxybutanoyl-[acyl-carrier protein] <=> But-2-enoyl-[acyl-carrier protein] + H2O (R04428, EC 2.3.1.85, 4.2.1.-). Catalysed by fatty acid synthase, animal type: 106874238; 3-hydroxyacyl-thioester dehydratase, animal type: 106869720.
Step 4: But-2-enoyl-[acyl-carrier protein] => Butyryl-[acp]. Butyryl-[acp] + NADP+ <=> But-2-enoyl-[acyl-carrier protein] + NADPH + H+ (R04430, EC 2.3.1.85, 1.3.1.-). Catalysed by fatty acid synthase, animal type: 106874238; mitochondrial enoyl-[acyl-carrier protein] reductase / trans-2-enoyl-CoA reductase: 106867746.
Step 5: Butyryl-[acp] + Malonyl-[acyl-carrier protein] => 3-Oxohexanoyl-[acp]. Butyryl-[acp] + Malonyl-[acyl-carrier protein] <=> 3-Oxohexanoyl-[acp] + CO2 + Acyl-carrier protein (R04952, EC 2.3.1.179, 2.3.1.85). Catalysed by fatty acid synthase, animal type: 106874238; 3-oxoacyl-[acyl-carrier-protein] synthase II: 106870518.
Step 6: 3-Oxohexanoyl-[acp] => (3R)-3-Hydroxyhexanoyl-[acyl-carrier protein]. (3R)-3-Hydroxyhexanoyl-[acyl-carrier protein] + NADP+ <=> 3-Oxohexanoyl-[acp] + NADPH + H+ (R04953, EC 2.3.1.85). Catalysed by fatty acid synthase, animal type: 106874238.
Step 7: (3R)-3-Hydroxyhexanoyl-[acyl-carrier protein] => trans-Hex-2-enoyl-[acp]. (3R)-3-Hydroxyhexanoyl-[acyl-carrier protein] <=> trans-Hex-2-enoyl-[acp] + H2O (R04954, EC 2.3.1.85, 4.2.1.-). Catalysed by fatty acid synthase, animal type: 106874238; 3-hydroxyacyl-thioester dehydratase, animal type: 106869720.
Step 8: trans-Hex-2-enoyl-[acp] => Hexanoyl-[acp]. Hexanoyl-[acp] + NADP+ <=> trans-Hex-2-enoyl-[acp] + NADPH + H+ (R04956, EC 2.3.1.85, 1.3.1.-). Catalysed by fatty acid synthase, animal type: 106874238; mitochondrial enoyl-[acyl-carrier protein] reductase / trans-2-enoyl-CoA reductase: 106867746.
Step 9: Hexanoyl-[acp] + Malonyl-[acyl-carrier protein] => 3-Oxooctanoyl-[acp]. Hexanoyl-[acp] + Malonyl-[acyl-carrier protein] <=> 3-Oxooctanoyl-[acp] + CO2 + Acyl-carrier protein (R04957, EC 2.3.1.179, 2.3.1.85). Catalysed by fatty acid synthase, animal type: 106874238; 3-oxoacyl-[acyl-carrier-protein] synthase II: 106870518.
Step 10: 3-Oxooctanoyl-[acp] => (3R)-3-Hydroxyoctanoyl-[acyl-carrier protein]. (3R)-3-Hydroxyoctanoyl-[acyl-carrier protein] + NADP+ <=> 3-Oxooctanoyl-[acp] + NADPH + H+ (R04536, EC 2.3.1.85). Catalysed by fatty acid synthase, animal type: 106874238.
Step 11: (3R)-3-Hydroxyoctanoyl-[acyl-carrier protein] => trans-Oct-2-enoyl-[acp]. (3R)-3-Hydroxyoctanoyl-[acyl-carrier protein] <=> trans-Oct-2-enoyl-[acp] + H2O (R04537, EC 2.3.1.85, 4.2.1.-). Catalysed by fatty acid synthase, animal type: 106874238; 3-hydroxyacyl-thioester dehydratase, animal type: 106869720.
Step 12: trans-Oct-2-enoyl-[acp] => Octanoyl-[acp]. Octanoyl-[acp] + NADP+ <=> trans-Oct-2-enoyl-[acp] + NADPH + H+ (R04959, EC 2.3.1.85, 1.3.1.-). Catalysed by fatty acid synthase, animal type: 106874238; mitochondrial enoyl-[acyl-carrier protein] reductase / trans-2-enoyl-CoA reductase: 106867746.
Step 13: Octanoyl-[acp] + Malonyl-[acyl-carrier protein] => 3-Oxodecanoyl-[acp]. Octanoyl-[acp] + Malonyl-[acyl-carrier protein] <=> 3-Oxodecanoyl-[acp] + CO2 + Acyl-carrier protein (R04960, EC 2.3.1.179, 2.3.1.85). Catalysed by fatty acid synthase, animal type: 106874238; 3-oxoacyl-[acyl-carrier-protein] synthase II: 106870518.
Step 14: 3-Oxodecanoyl-[acp] => (3R)-3-Hydroxydecanoyl-[acyl-carrier protein]. (3R)-3-Hydroxydecanoyl-[acyl-carrier protein] + NADP+ <=> 3-Oxodecanoyl-[acp] + NADPH (R04534, EC 2.3.1.85). Catalysed by fatty acid synthase, animal type: 106874238.
Step 15: (3R)-3-Hydroxydecanoyl-[acyl-carrier protein] => trans-Dec-2-enoyl-[acp]. (3R)-3-Hydroxydecanoyl-[acyl-carrier protein] <=> trans-Dec-2-enoyl-[acp] + H2O (R04535, EC 2.3.1.85, 4.2.1.-). Catalysed by fatty acid synthase, animal type: 106874238; 3-hydroxyacyl-thioester dehydratase, animal type: 106869720.
Step 16: trans-Dec-2-enoyl-[acp] => Decanoyl-[acp]. Decanoyl-[acp] + NADP+ <=> trans-Dec-2-enoyl-[acp] + NADPH + H+ (R04962, EC 2.3.1.85, 1.3.1.-). Catalysed by fatty acid synthase, animal type: 106874238; mitochondrial enoyl-[acyl-carrier protein] reductase / trans-2-enoyl-CoA reductase: 106867746.
Step 17: Decanoyl-[acp] + Malonyl-[acyl-carrier protein] => 3-Oxododecanoyl-[acp]. Decanoyl-[acp] + Malonyl-[acyl-carrier protein] <=> 3-Oxododecanoyl-[acp] + CO2 + Acyl-carrier protein (R04963, EC 2.3.1.179, 2.3.1.85). Catalysed by fatty acid synthase, animal type: 106874238; 3-oxoacyl-[acyl-carrier-protein] synthase II: 106870518.
Step 18: 3-Oxododecanoyl-[acp] => (3R)-3-Hydroxydodecanoyl-[acyl-carrier protein]. (3R)-3-Hydroxydodecanoyl-[acyl-carrier protein] + NADP+ <=> 3-Oxododecanoyl-[acp] + NADPH + H+ (R04964, EC 2.3.1.85). Catalysed by fatty acid synthase, animal type: 106874238.
Step 19: (3R)-3-Hydroxydodecanoyl-[acyl-carrier protein] => trans-Dodec-2-enoyl-[acp]. (3R)-3-Hydroxydodecanoyl-[acyl-carrier protein] <=> trans-Dodec-2-enoyl-[acp] + H2O (R04965, EC 2.3.1.85, 4.2.1.-). Catalysed by fatty acid synthase, animal type: 106874238; 3-hydroxyacyl-thioester dehydratase, animal type: 106869720.
Step 20: trans-Dodec-2-enoyl-[acp] => Dodecanoyl-[acyl-carrier protein]. Dodecanoyl-[acyl-carrier protein] + NADP+ <=> trans-Dodec-2-enoyl-[acp] + NADPH + H+ (R04725, EC 2.3.1.85, 1.3.1.-). Catalysed by fatty acid synthase, animal type: 106874238; mitochondrial enoyl-[acyl-carrier protein] reductase / trans-2-enoyl-CoA reductase: 106867746.
Step 21: Dodecanoyl-[acyl-carrier protein] + Malonyl-[acyl-carrier protein] => 3-Oxotetradecanoyl-[acp]. Dodecanoyl-[acyl-carrier protein] + Malonyl-[acyl-carrier protein] <=> 3-Oxotetradecanoyl-[acp] + CO2 + Acyl-carrier protein (R04726, EC 2.3.1.179, 2.3.1.85). Catalysed by fatty acid synthase, animal type: 106874238; 3-oxoacyl-[acyl-carrier-protein] synthase II: 106870518.
Step 22: 3-Oxotetradecanoyl-[acp] => (3R)-3-Hydroxytetradecanoyl-[acyl-carrier protein]. (3R)-3-Hydroxytetradecanoyl-[acyl-carrier protein] + NADP+ <=> 3-Oxotetradecanoyl-[acp] + NADPH + H+ (R04566, EC 2.3.1.85). Catalysed by fatty acid synthase, animal type: 106874238.
Step 23: (3R)-3-Hydroxytetradecanoyl-[acyl-carrier protein] => trans-Tetradec-2-enoyl-[acp]. (3R)-3-Hydroxytetradecanoyl-[acyl-carrier protein] <=> trans-Tetradec-2-enoyl-[acp] + H2O (R04568, EC 2.3.1.85, 4.2.1.-). Catalysed by fatty acid synthase, animal type: 106874238; 3-hydroxyacyl-thioester dehydratase, animal type: 106869720.
Step 24: trans-Tetradec-2-enoyl-[acp] => Tetradecanoyl-[acp]. Tetradecanoyl-[acp] + NADP+ <=> trans-Tetradec-2-enoyl-[acp] + NADPH + H+ (R04967, EC 2.3.1.85, 1.3.1.-). Catalysed by fatty acid synthase, animal type: 106874238; mitochondrial enoyl-[acyl-carrier protein] reductase / trans-2-enoyl-CoA reductase: 106867746.
Step 25: Tetradecanoyl-[acp] + Malonyl-[acyl-carrier protein] => 3-Oxohexadecanoyl-[acp]. Tetradecanoyl-[acp] + Malonyl-[acyl-carrier protein] <=> 3-Oxohexadecanoyl-[acp] + CO2 + Acyl-carrier protein (R04968, EC 2.3.1.179, 2.3.1.85). Catalysed by fatty acid synthase, animal type: 106874238; 3-oxoacyl-[acyl-carrier-protein] synthase II: 106870518.
Step 26: 3-Oxohexadecanoyl-[acp] => (3R)-3-Hydroxypalmitoyl-[acyl-carrier protein]. (3R)-3-Hydroxypalmitoyl-[acyl-carrier protein] + NADP+ <=> 3-Oxohexadecanoyl-[acp] + NADPH + H+ (R04543, EC 2.3.1.85). Catalysed by fatty acid synthase, animal type: 106874238.
Step 27: (3R)-3-Hydroxypalmitoyl-[acyl-carrier protein] => trans-Hexadec-2-enoyl-[acp]. (3R)-3-Hydroxypalmitoyl-[acyl-carrier protein] <=> trans-Hexadec-2-enoyl-[acp] + H2O (R04544, EC 2.3.1.85, 4.2.1.-). Catalysed by fatty acid synthase, animal type: 106874238; 3-hydroxyacyl-thioester dehydratase, animal type: 106869720.
Step 28: trans-Hexadec-2-enoyl-[acp] => Hexadecanoyl-[acp]. Hexadecanoyl-[acp] + NADP+ <=> trans-Hexadec-2-enoyl-[acp] + NADPH + H+ (R04970, EC 2.3.1.85, 1.3.1.-). Catalysed by fatty acid synthase, animal type: 106874238; mitochondrial enoyl-[acyl-carrier protein] reductase / trans-2-enoyl-CoA reductase: 106867746.

## Reaction sequence 2
Step 1: Palmitoyl-CoA => trans-Hexadec-2-enoyl-CoA. Palmitoyl-CoA + FAD <=> trans-Hexadec-2-enoyl-CoA + FADH2 (R01279, EC 1.3.3.6, 1.3.8.7, 1.3.8.9). Catalysed by acyl-CoA oxidase: 106871617, 106883939; acyl-CoA dehydrogenase: 106875072; very long chain acyl-CoA dehydrogenase: 106875659.
Step 2: trans-Hexadec-2-enoyl-CoA <=> (S)-3-Hydroxyhexadecanoyl-CoA. (S)-3-Hydroxyhexadecanoyl-CoA <=> trans-Hexadec-2-enoyl-CoA + H2O (R04738, EC 4.2.1.17). Catalysed by enoyl-CoA hydratase: 106872368; enoyl-CoA hydratase / long-chain 3-hydroxyacyl-CoA dehydrogenase: 106883270.
Step 3: (S)-3-Hydroxyhexadecanoyl-CoA <=> 3-Oxopalmitoyl-CoA. (S)-3-Hydroxyhexadecanoyl-CoA + NAD+ <=> 3-Oxopalmitoyl-CoA + NADH + H+ (R04737, EC 1.1.1.211, 1.1.1.35). Catalysed by 3-hydroxyacyl-CoA dehydrogenase: 106868457; enoyl-CoA hydratase / long-chain 3-hydroxyacyl-CoA dehydrogenase: 106883270.
Step 4: 3-Oxopalmitoyl-CoA <=> Tetradecanoyl-CoA + Acetyl-CoA. Tetradecanoyl-CoA + Acetyl-CoA <=> CoA + 3-Oxopalmitoyl-CoA (R03991, EC 2.3.1.16). Catalysed by acetyl-CoA acyltransferase 2: 106867910; acetyl-CoA acyltransferase: 106883267.
Step 5: Tetradecanoyl-CoA => trans-Tetradec-2-enoyl-CoA. Tetradecanoyl-CoA + FAD <=> trans-Tetradec-2-enoyl-CoA + FADH2 (R03990, EC 1.3.3.6, 1.3.8.7, 1.3.8.9). Catalysed by acyl-CoA oxidase: 106871617, 106883939; acyl-CoA dehydrogenase: 106875072; very long chain acyl-CoA dehydrogenase: 106875659.
Step 6: trans-Tetradec-2-enoyl-CoA <=> (S)-3-Hydroxytetradecanoyl-CoA. (S)-3-Hydroxytetradecanoyl-CoA <=> trans-Tetradec-2-enoyl-CoA + H2O (R04740, EC 4.2.1.17). Catalysed by enoyl-CoA hydratase: 106872368; enoyl-CoA hydratase / long-chain 3-hydroxyacyl-CoA dehydrogenase: 106883270.
Step 7: (S)-3-Hydroxytetradecanoyl-CoA <=> 3-Oxotetradecanoyl-CoA. (S)-3-Hydroxytetradecanoyl-CoA + NAD+ <=> 3-Oxotetradecanoyl-CoA + NADH (R04739, EC 1.1.1.211, 1.1.1.35). Catalysed by 3-hydroxyacyl-CoA dehydrogenase: 106868457; enoyl-CoA hydratase / long-chain 3-hydroxyacyl-CoA dehydrogenase: 106883270.
Step 8: 3-Oxotetradecanoyl-CoA <=> Lauroyl-CoA + Acetyl-CoA. Lauroyl-CoA + Acetyl-CoA <=> CoA + 3-Oxotetradecanoyl-CoA (R03858, EC 2.3.1.16). Catalysed by acetyl-CoA acyltransferase 2: 106867910; acetyl-CoA acyltransferase: 106883267.
Step 9: Lauroyl-CoA => 2-trans-Dodecenoyl-CoA. Lauroyl-CoA + FAD <=> 2-trans-Dodecenoyl-CoA + FADH2 (R03857, EC 1.3.3.6, 1.3.8.7). Catalysed by acyl-CoA oxidase: 106871617, 106883939; acyl-CoA dehydrogenase: 106875072.
Step 10: 2-trans-Dodecenoyl-CoA <=> (S)-3-Hydroxydodecanoyl-CoA. (S)-3-Hydroxydodecanoyl-CoA <=> 2-trans-Dodecenoyl-CoA + H2O (R04170, EC 4.2.1.17). Catalysed by enoyl-CoA hydratase: 106872368; enoyl-CoA hydratase / long-chain 3-hydroxyacyl-CoA dehydrogenase: 106883270.
Step 11: (S)-3-Hydroxydodecanoyl-CoA <=> 3-Oxododecanoyl-CoA. (S)-3-Hydroxydodecanoyl-CoA + NAD+ <=> 3-Oxododecanoyl-CoA + NADH + H+ (R04741, EC 1.1.1.211, 1.1.1.35). Catalysed by 3-hydroxyacyl-CoA dehydrogenase: 106868457; enoyl-CoA hydratase / long-chain 3-hydroxyacyl-CoA dehydrogenase: 106883270.
Step 12: 3-Oxododecanoyl-CoA <=> Decanoyl-CoA + Acetyl-CoA. Decanoyl-CoA + Acetyl-CoA <=> CoA + 3-Oxododecanoyl-CoA (R04742, EC 2.3.1.16). Catalysed by acetyl-CoA acyltransferase 2: 106867910; acetyl-CoA acyltransferase: 106883267.
Step 13: Decanoyl-CoA => trans-Dec-2-enoyl-CoA. Decanoyl-CoA + FAD <=> trans-Dec-2-enoyl-CoA + FADH2 (R04754, EC 1.3.3.6, 1.3.8.7). Catalysed by acyl-CoA oxidase: 106871617, 106883939; acyl-CoA dehydrogenase: 106875072.
Step 14: trans-Dec-2-enoyl-CoA <=> (S)-Hydroxydecanoyl-CoA. (S)-Hydroxydecanoyl-CoA <=> trans-Dec-2-enoyl-CoA + H2O (R04744, EC 4.2.1.17). Catalysed by enoyl-CoA hydratase: 106872368; enoyl-CoA hydratase / long-chain 3-hydroxyacyl-CoA dehydrogenase: 106883270.
Step 15: (S)-Hydroxydecanoyl-CoA <=> 3-Oxodecanoyl-CoA. (S)-Hydroxydecanoyl-CoA + NAD+ <=> 3-Oxodecanoyl-CoA + NADH + H+ (R04743, EC 1.1.1.211, 1.1.1.35). Catalysed by 3-hydroxyacyl-CoA dehydrogenase: 106868457; enoyl-CoA hydratase / long-chain 3-hydroxyacyl-CoA dehydrogenase: 106883270.
Step 16: 3-Oxodecanoyl-CoA <=> Octanoyl-CoA + Acetyl-CoA. Octanoyl-CoA + Acetyl-CoA <=> CoA + 3-Oxodecanoyl-CoA (R03778, EC 2.3.1.16). Catalysed by acetyl-CoA acyltransferase 2: 106867910; acetyl-CoA acyltransferase: 106883267.
Step 17: Octanoyl-CoA => trans-Oct-2-enoyl-CoA. Octanoyl-CoA + FAD <=> trans-Oct-2-enoyl-CoA + FADH2 (R03777, EC 1.3.3.6, 1.3.8.7). Catalysed by acyl-CoA oxidase: 106871617, 106883939; acyl-CoA dehydrogenase: 106875072.
Step 18: trans-Oct-2-enoyl-CoA <=> (S)-3-Hydroxyoctanoyl-CoA. (S)-3-Hydroxyoctanoyl-CoA <=> trans-Oct-2-enoyl-CoA + H2O (R04746, EC 4.2.1.17). Catalysed by enoyl-CoA hydratase: 106872368; enoyl-CoA hydratase / long-chain 3-hydroxyacyl-CoA dehydrogenase: 106883270.
Step 19: (S)-3-Hydroxyoctanoyl-CoA <=> 3-Oxooctanoyl-CoA. (S)-3-Hydroxyoctanoyl-CoA + NAD+ <=> 3-Oxooctanoyl-CoA + NADH + H+ (R04745, EC 1.1.1.211, 1.1.1.35). Catalysed by 3-hydroxyacyl-CoA dehydrogenase: 106868457; enoyl-CoA hydratase / long-chain 3-hydroxyacyl-CoA dehydrogenase: 106883270.
Step 20: 3-Oxooctanoyl-CoA <=> Hexanoyl-CoA + Acetyl-CoA. Hexanoyl-CoA + Acetyl-CoA <=> CoA + 3-Oxooctanoyl-CoA (R04747, EC 2.3.1.16). Catalysed by acetyl-CoA acyltransferase 2: 106867910; acetyl-CoA acyltransferase: 106883267.
Step 21: Hexanoyl-CoA => trans-Hex-2-enoyl-CoA. Hexanoyl-CoA + FAD <=> trans-Hex-2-enoyl-CoA + FADH2 (R04751, EC 1.3.3.6, 1.3.8.1, 1.3.8.5, 1.3.8.7). Catalysed by acyl-CoA oxidase: 106871617, 106883939; butyryl-CoA dehydrogenase: 106874336; acyl-CoA dehydrogenase: 106875072; short-chain 2-methylacyl-CoA dehydrogenase: 106881672.
Step 22: trans-Hex-2-enoyl-CoA <=> (S)-Hydroxyhexanoyl-CoA. (S)-Hydroxyhexanoyl-CoA <=> trans-Hex-2-enoyl-CoA + H2O (R04749, EC 4.2.1.17). Catalysed by enoyl-CoA hydratase: 106872368; enoyl-CoA hydratase / long-chain 3-hydroxyacyl-CoA dehydrogenase: 106883270.
Step 23: (S)-Hydroxyhexanoyl-CoA <=> 3-Oxohexanoyl-CoA. (S)-Hydroxyhexanoyl-CoA + NAD+ <=> 3-Oxohexanoyl-CoA + NADH + H+ (R04748, EC 1.1.1.211, 1.1.1.35). Catalysed by 3-hydroxyacyl-CoA dehydrogenase: 106868457; enoyl-CoA hydratase / long-chain 3-hydroxyacyl-CoA dehydrogenase: 106883270.
Step 24: 3-Oxohexanoyl-CoA <=> Butanoyl-CoA + Acetyl-CoA. Acetyl-CoA + Butanoyl-CoA <=> CoA + 3-Oxohexanoyl-CoA (R01177, EC 2.3.1.16, 2.3.1.9). Catalysed by acetyl-CoA C-acetyltransferase: 106867347, 106875380; acetyl-CoA acyltransferase 2: 106867910; acetyl-CoA acyltransferase: 106883267.
Step 25: Butanoyl-CoA <=> Crotonoyl-CoA. Butanoyl-CoA + FAD <=> FADH2 + Crotonoyl-CoA (R01175, EC 1.3.3.6, 1.3.8.1, 1.3.8.7). Catalysed by acyl-CoA oxidase: 106871617, 106883939; butyryl-CoA dehydrogenase: 106874336; acyl-CoA dehydrogenase: 106875072; short-chain 2-methylacyl-CoA dehydrogenase: 106881672.
Step 26: Crotonoyl-CoA <=> (S)-3-Hydroxybutanoyl-CoA. (S)-3-Hydroxybutanoyl-CoA <=> Crotonoyl-CoA + H2O (R03026, EC 4.2.1.17). Catalysed by enoyl-CoA hydratase: 106872368; enoyl-CoA hydratase / long-chain 3-hydroxyacyl-CoA dehydrogenase: 106883270.
Step 27: (S)-3-Hydroxybutanoyl-CoA <=> Acetoacetyl-CoA. (S)-3-Hydroxybutanoyl-CoA + NAD+ <=> Acetoacetyl-CoA + NADH + H+ (R01975, EC 1.1.1.35). Catalysed by 3-hydroxyacyl-CoA dehydrogenase: 106868457.
Step 28: Acetoacetyl-CoA <=> Acetyl-CoA. 2 Acetyl-CoA <=> CoA + Acetoacetyl-CoA (R00238, EC 2.3.1.16, 2.3.1.9). Catalysed by acetyl-CoA C-acetyltransferase: 106867347, 106875380; acetyl-CoA acyltransferase 2: 106867910; acetyl-CoA acyltransferase: 106883267.

## Reaction sequence 3
Step 1: Acyl-CoA + Acetyl-CoA => 3-Oxoacyl-CoA. Acyl-CoA + Acetyl-CoA <=> CoA + 3-Oxoacyl-CoA (R00391, EC 2.3.1.16). Catalysed by acetyl-CoA acyltransferase 2: 106867910; acetyl-CoA acyltransferase: 106883267.
Step 2: 3-Oxoacyl-CoA => (3S)-3-Hydroxyacyl-CoA. (3S)-3-Hydroxyacyl-CoA + NAD+ <=> 3-Oxoacyl-CoA + NADH + H+ (R01778, EC 1.1.1.211, 1.1.1.35). Catalysed by 3-hydroxyacyl-CoA dehydrogenase: 106868457; enoyl-CoA hydratase / long-chain 3-hydroxyacyl-CoA dehydrogenase: 106883270.
Step 3: (3S)-3-Hydroxyacyl-CoA => trans-2,3-Dehydroacyl-CoA. (3S)-3-Hydroxyacyl-CoA <=> trans-2,3-Dehydroacyl-CoA + H2O (R02685, EC 4.2.1.17). Catalysed by enoyl-CoA hydratase: 106872368; enoyl-CoA hydratase / long-chain 3-hydroxyacyl-CoA dehydrogenase: 106883270.
Step 4: trans-2,3-Dehydroacyl-CoA => Acyl-CoA. Acyl-CoA + NADP+ <=> trans-2,3-Dehydroacyl-CoA + NADPH + H+ (R07162, EC 1.3.1.38). Catalysed by mitochondrial enoyl-[acyl-carrier protein] reductase / trans-2-enoyl-CoA reductase: 106867746.
Step 5: From the substrate of step 1: Butanoyl-CoA + Acetyl-CoA <=> 3-Oxohexanoyl-CoA. Reaction R01177 (106867347, 106875380, 106867910, 106883267), as in step 24 of reaction sequence 2.
Step 6: 3-Oxohexanoyl-CoA <=> (S)-Hydroxyhexanoyl-CoA. Reaction R04748 (106868457, 106883270), as in step 23 of reaction sequence 2.
Step 7: (S)-Hydroxyhexanoyl-CoA <=> trans-Hex-2-enoyl-CoA. Reaction R04749 (106872368, 106883270), as in step 22 of reaction sequence 2.
Step 8: trans-Hex-2-enoyl-CoA => Hexanoyl-CoA. trans-Hex-2-enoyl-CoA + NADPH + H+ <=> Hexanoyl-CoA + NADP+ (R06985, EC 1.3.1.38). Catalysed by mitochondrial enoyl-[acyl-carrier protein] reductase / trans-2-enoyl-CoA reductase: 106867746.
Step 9: Hexanoyl-CoA + Acetyl-CoA <=> 3-Oxooctanoyl-CoA. Reaction R04747 (106867910, 106883267), as in step 20 of reaction sequence 2.
Step 10: 3-Oxooctanoyl-CoA <=> (S)-3-Hydroxyoctanoyl-CoA. Reaction R04745 (106868457, 106883270), as in step 19 of reaction sequence 2.
Step 11: (S)-3-Hydroxyoctanoyl-CoA <=> trans-Oct-2-enoyl-CoA. Reaction R04746 (106872368, 106883270), as in step 18 of reaction sequence 2.
Step 12: trans-Oct-2-enoyl-CoA => Octanoyl-CoA. Octanoyl-CoA + NADP+ <=> trans-Oct-2-enoyl-CoA + NADPH + H+ (R03776, EC 1.3.1.38). Catalysed by mitochondrial enoyl-[acyl-carrier protein] reductase / trans-2-enoyl-CoA reductase: 106867746.
Step 13: Octanoyl-CoA + Acetyl-CoA <=> 3-Oxodecanoyl-CoA. Reaction R03778 (106867910, 106883267), as in step 16 of reaction sequence 2.
Step 14: 3-Oxodecanoyl-CoA <=> (S)-Hydroxydecanoyl-CoA. Reaction R04743 (106868457, 106883270), as in step 15 of reaction sequence 2.
Step 15: (S)-Hydroxydecanoyl-CoA <=> trans-Dec-2-enoyl-CoA. Reaction R04744 (106872368, 106883270), as in step 14 of reaction sequence 2.
Step 16: trans-Dec-2-enoyl-CoA => Decanoyl-CoA. Decanoyl-CoA + NADP+ <=> trans-Dec-2-enoyl-CoA + NADPH + H+ (R04753, EC 1.3.1.38). Catalysed by mitochondrial enoyl-[acyl-carrier protein] reductase / trans-2-enoyl-CoA reductase: 106867746.
Step 17: Decanoyl-CoA + Acetyl-CoA <=> 3-Oxododecanoyl-CoA. Reaction R04742 (106867910, 106883267), as in step 12 of reaction sequence 2.
Step 18: 3-Oxododecanoyl-CoA <=> (S)-3-Hydroxydodecanoyl-CoA. Reaction R04741 (106868457, 106883270), as in step 11 of reaction sequence 2.
Step 19: (S)-3-Hydroxydodecanoyl-CoA <=> 2-trans-Dodecenoyl-CoA. Reaction R04170 (106872368, 106883270), as in step 10 of reaction sequence 2.
Step 20: 2-trans-Dodecenoyl-CoA => Lauroyl-CoA. Lauroyl-CoA + NADP+ <=> 2-trans-Dodecenoyl-CoA + NADPH + H+ (R03856, EC 1.3.1.38). Catalysed by mitochondrial enoyl-[acyl-carrier protein] reductase / trans-2-enoyl-CoA reductase: 106867746.
Step 21: Lauroyl-CoA + Acetyl-CoA <=> 3-Oxotetradecanoyl-CoA. Reaction R03858 (106867910, 106883267), as in step 8 of reaction sequence 2.
Step 22: 3-Oxotetradecanoyl-CoA <=> (S)-3-Hydroxytetradecanoyl-CoA. Reaction R04739 (106868457, 106883270), as in step 7 of reaction sequence 2.
Step 23: (S)-3-Hydroxytetradecanoyl-CoA <=> trans-Tetradec-2-enoyl-CoA. Reaction R04740 (106872368, 106883270), as in step 6 of reaction sequence 2.
Step 24: trans-Tetradec-2-enoyl-CoA => Tetradecanoyl-CoA. Tetradecanoyl-CoA + NADP+ <=> trans-Tetradec-2-enoyl-CoA + NADPH + H+ (R03989, EC 1.3.1.38). Catalysed by mitochondrial enoyl-[acyl-carrier protein] reductase / trans-2-enoyl-CoA reductase: 106867746.
Step 25: Tetradecanoyl-CoA + Acetyl-CoA <=> 3-Oxopalmitoyl-CoA. Reaction R03991 (106867910, 106883267), as in step 4 of reaction sequence 2.
Step 26: 3-Oxopalmitoyl-CoA <=> (S)-3-Hydroxyhexadecanoyl-CoA. Reaction R04737 (106868457, 106883270), as in step 3 of reaction sequence 2.
Step 27: (S)-3-Hydroxyhexadecanoyl-CoA <=> trans-Hexadec-2-enoyl-CoA. Reaction R04738 (106872368, 106883270), as in step 2 of reaction sequence 2.
Step 28: trans-Hexadec-2-enoyl-CoA => Palmitoyl-CoA. Palmitoyl-CoA + NADP+ <=> trans-Hexadec-2-enoyl-CoA + NADPH + H+ (R01278, EC 1.3.1.38). Catalysed by mitochondrial enoyl-[acyl-carrier protein] reductase / trans-2-enoyl-CoA reductase: 106867746.

## Reaction sequence 4
Step 1: (6Z,9Z,12Z,15Z,18Z,21Z)-Tetracosahexaenoyl-CoA => (2E,6Z,9Z,12Z,15Z,18Z,21Z)-Tetracosaheptaenoyl-CoA. (6Z,9Z,12Z,15Z,18Z,21Z)-Tetracosahexaenoyl-CoA + Oxygen <=> (2E,6Z,9Z,12Z,15Z,18Z,21Z)-Tetracosaheptaenoyl-CoA + Hydrogen peroxide (R07934, EC 1.3.3.6). Catalysed by acyl-CoA oxidase: 106871617, 106883939.
Step 2: (2E,6Z,9Z,12Z,15Z,18Z,21Z)-Tetracosaheptaenoyl-CoA => (3R,6Z,9Z,12Z,15Z,18Z,21Z)-3-Hydroxytetracosahexaenoyl-CoA. (3R,6Z,9Z,12Z,15Z,18Z,21Z)-3-Hydroxytetracosahexaenoyl-CoA <=> (2E,6Z,9Z,12Z,15Z,18Z,21Z)-Tetracosaheptaenoyl-CoA + H2O (R07935, EC 4.2.1.119). Catalysed by (3R)-3-hydroxyacyl-CoA dehydrogenase / 3a,7a,12a-trihydroxy-5b-cholest-24-enoyl-CoA hydratase / enoyl-CoA hydratase 2: 106871734.
Step 3: (3R,6Z,9Z,12Z,15Z,18Z,21Z)-3-Hydroxytetracosahexaenoyl-CoA => (6Z,9Z,12Z,15Z,18Z,21Z)-3-Oxotetracosahexaenoyl-CoA. (3R,6Z,9Z,12Z,15Z,18Z,21Z)-3-Hydroxytetracosahexaenoyl-CoA + NAD+ <=> (6Z,9Z,12Z,15Z,18Z,21Z)-3-Oxotetracosahexaenoyl-CoA + NADH + H+ (R07936, EC 1.1.1.-). Catalysed by (3R)-3-hydroxyacyl-CoA dehydrogenase / 3a,7a,12a-trihydroxy-5b-cholest-24-enoyl-CoA hydratase / enoyl-CoA hydratase 2: 106871734.
Step 4: (6Z,9Z,12Z,15Z,18Z,21Z)-3-Oxotetracosahexaenoyl-CoA => (4Z,7Z,10Z,13Z,16Z,19Z)-Docosahexaenoyl-CoA. (4Z,7Z,10Z,13Z,16Z,19Z)-Docosahexaenoyl-CoA + Acetyl-CoA <=> CoA + (6Z,9Z,12Z,15Z,18Z,21Z)-3-Oxotetracosahexaenoyl-CoA (R07937, EC 2.3.1.176). Catalysed by sterol carrier protein 2: 106877352.
Step 5: New starting compound: (6Z,9Z,12Z,15Z,18Z)-Tetracosapentaenoyl-CoA => (2E,6Z,9Z,12Z,15Z,18Z)-Tetracosahexaenoyl-CoA. (6Z,9Z,12Z,15Z,18Z)-Tetracosapentaenoyl-CoA + Oxygen <=> (2E,6Z,9Z,12Z,15Z,18Z)-Tetracosahexaenoyl-CoA + Hydrogen peroxide (R07950, EC 1.3.3.6). Catalysed by acyl-CoA oxidase: 106871617, 106883939.
Step 6: (2E,6Z,9Z,12Z,15Z,18Z)-Tetracosahexaenoyl-CoA => (3R,6Z,9Z,12Z,15Z,18Z)-3-Hydroxytetracosapentaenoyl-CoA. (3R,6Z,9Z,12Z,15Z,18Z)-3-Hydroxytetracosapentaenoyl-CoA <=> (2E,6Z,9Z,12Z,15Z,18Z)-Tetracosahexaenoyl-CoA + H2O (R07951, EC 4.2.1.119). Catalysed by (3R)-3-hydroxyacyl-CoA dehydrogenase / 3a,7a,12a-trihydroxy-5b-cholest-24-enoyl-CoA hydratase / enoyl-CoA hydratase 2: 106871734.
Step 7: (3R,6Z,9Z,12Z,15Z,18Z)-3-Hydroxytetracosapentaenoyl-CoA => (6Z,9Z,12Z,15Z,18Z)-3-Oxotetracosapentaenoyl-CoA. (3R,6Z,9Z,12Z,15Z,18Z)-3-Hydroxytetracosapentaenoyl-CoA + NAD+ <=> (6Z,9Z,12Z,15Z,18Z)-3-Oxotetracosapentaenoyl-CoA + NADH + H+ (R07952, EC 1.1.1.-). Catalysed by (3R)-3-hydroxyacyl-CoA dehydrogenase / 3a,7a,12a-trihydroxy-5b-cholest-24-enoyl-CoA hydratase / enoyl-CoA hydratase 2: 106871734.
Step 8: (6Z,9Z,12Z,15Z,18Z)-3-Oxotetracosapentaenoyl-CoA => (4Z,7Z,10Z,13Z,16Z)-Docosapentaenoyl-CoA. (4Z,7Z,10Z,13Z,16Z)-Docosapentaenoyl-CoA + Acetyl-CoA <=> CoA + (6Z,9Z,12Z,15Z,18Z)-3-Oxotetracosapentaenoyl-CoA (R07953, EC 2.3.1.176). Catalysed by sterol carrier protein 2: 106877352.

## Reaction sequence 5
Step 1: Acetyl-CoA => Malonyl-CoA. ATP + Acetyl-CoA + HCO3- <=> ADP + Orthophosphate + Malonyl-CoA (R00742, EC 6.4.1.2). Catalysed by acetyl-CoA carboxylase / biotin carboxylase 1: 106879448.
Step 2: Malonyl-CoA => Malonyl-[acyl-carrier protein]. Malonyl-CoA + Acyl-carrier protein <=> CoA + Malonyl-[acyl-carrier protein] (R01626, EC 2.3.1.39, 2.3.1.85). Catalysed by [acyl-carrier-protein] S-malonyltransferase: 106879014; fatty acid synthase, animal type: 106874238.
Step 3: From the substrate of step 1: Acetyl-CoA => Acetyl-[acyl-carrier protein]. Acetyl-CoA + Acyl-carrier protein <=> CoA + Acetyl-[acyl-carrier protein] (R01624, EC 2.3.1.85). Catalysed by fatty acid synthase, animal type: 106874238.
Step 4: Acetyl-[acyl-carrier protein] + Malonyl-[acyl-carrier protein] => Acetoacetyl-[acp]. Reaction R04355 (106874238, 106870518), as in step 1 of reaction sequence 1.

## Further reactions
- Hexadecanoic acid => Palmitoyl-CoA. ATP + Hexadecanoic acid + CoA <=> AMP + Palmitoyl-CoA + Diphosphate (R01280, EC 6.2.1.3). Catalysed by long-chain-fatty-acid---CoA ligase: 106876986, 106879061, 106881287; long-chain-fatty-acid---CoA ligase: 106875267.
- Hexadecanoyl-[acp] => Hexadecanoic acid. Hexadecanoyl-[acp] + H2O <=> Acyl-carrier protein + Hexadecanoic acid (R01706, EC 2.3.1.85). Catalysed by fatty acid synthase, animal type: 106874238.
- Hexadecanoyl-[acp] => 3-Oxostearoyl-[acp]. Hexadecanoyl-[acp] + Malonyl-[acyl-carrier protein] <=> 3-Oxostearoyl-[acp] + Acyl-carrier protein + CO2 (R07762, EC 2.3.1.179, 2.3.1.199). Catalysed by 3-oxoacyl-[acyl-carrier-protein] synthase II: 106870518; elongation of very long chain fatty acids protein 6: 106883414.
- Palmitoyl-CoA => Hexadecanoic acid. Palmitoyl-CoA + H2O <=> CoA + Hexadecanoic acid (R01274, EC 3.1.2.22). Catalysed by palmitoyl-protein thioesterase: 106871646.
- Palmitoyl-CoA => 3-Oxostearoyl-CoA. Malonyl-CoA + Palmitoyl-CoA <=> 3-Oxostearoyl-CoA + CoA + CO2 (R07758, EC 2.3.1.199). Catalysed by elongation of very long chain fatty acids protein 6: 106883414.
- 3-Oxostearoyl-CoA => 3-Hydroxyoctadecanoyl-CoA. 3-Oxostearoyl-CoA + NADPH + H+ <=> 3-Hydroxyoctadecanoyl-CoA + NADP+ (R07759, EC 1.1.1.330). Catalysed by 17beta-estradiol 17-dehydrogenase / very-long-chain 3-oxoacyl-CoA reductase: 106880401.
- 3-Hydroxyoctadecanoyl-CoA => (2E)-Octadecenoyl-CoA. 3-Hydroxyoctadecanoyl-CoA <=> (2E)-Octadecenoyl-CoA + H2O (R07760, EC 4.2.1.134). Catalysed by very-long-chain (3R)-3-hydroxyacyl-CoA dehydratase: 106881918, 106882568.
- (2E)-Octadecenoyl-CoA => Stearoyl-CoA. (2E)-Octadecenoyl-CoA + NADPH + H+ <=> Stearoyl-CoA + NADP+ (R07761, EC 1.3.1.93). Catalysed by very-long-chain enoyl-CoA reductase: 106878132, 106880101.
- Links Stearoyl-CoA and Oleoyl-CoA. Stearoyl-CoA + 2 Ferrocytochrome b5 + Oxygen + 2 H+ <=> Oleoyl-CoA + 2 Ferricytochrome b5 + 2 H2O (R02222, EC 1.14.19.1). Catalysed by stearoyl-CoA desaturase (Delta-9 desaturase): 106882371.
- Linoleoyl-CoA => gamma-Linolenoyl-CoA. Linoleoyl-CoA + 2 Ferrocytochrome b5 + Oxygen + 2 H+ <=> gamma-Linolenoyl-CoA + 2 Ferricytochrome b5 + 2 H2O (R03814, EC 1.14.19.3). Catalysed by acyl-CoA 6-desaturase (Delta-6 desaturase): 106867675.
- (9Z,12Z,15Z)-Octadecatrienoyl-CoA => (6Z,9Z,12Z,15Z)-Octadecatetraenoyl-CoA. (9Z,12Z,15Z)-Octadecatrienoyl-CoA + 2 Ferrocytochrome b5 + Oxygen + 2 H+ <=> (6Z,9Z,12Z,15Z)-Octadecatetraenoyl-CoA + 2 Ferricytochrome b5 + 2 H2O (R07933, EC 1.14.19.3). Catalysed by acyl-CoA 6-desaturase (Delta-6 desaturase): 106867675.
- Oleoyl-CoA => (6Z,9Z)-Octadecadienoyl-CoA. Oleoyl-CoA + 2 Ferrocytochrome b5 + Oxygen + 2 H+ <=> (6Z,9Z)-Octadecadienoyl-CoA + 2 Ferricytochrome b5 + 2 H2O (R12167, EC 1.14.19.3). Catalysed by acyl-CoA 6-desaturase (Delta-6 desaturase): 106867675.
- L-Palmitoylcarnitine => Palmitoyl-CoA. Palmitoyl-CoA + L-Carnitine <=> CoA + L-Palmitoylcarnitine (R01923, EC 2.3.1.21). Catalysed by carnitine O-palmitoyltransferase 1, liver isoform: 106870396, 106881816; carnitine O-palmitoyltransferase 2: 106867325.
- (9Z,12Z,15Z,18Z,21Z)-Tetracosapentaenoyl-CoA => (6Z,9Z,12Z,15Z,18Z,21Z)-Tetracosahexaenoyl-CoA. (9Z,12Z,15Z,18Z,21Z)-Tetracosapentaenoyl-CoA + 2 Ferrocytochrome b5 + Oxygen + 2 H+ <=> (6Z,9Z,12Z,15Z,18Z,21Z)-Tetracosahexaenoyl-CoA + 2 Ferricytochrome b5 + 2 H2O (R11110, EC 1.14.19.3). Catalysed by acyl-CoA 6-desaturase (Delta-6 desaturase): 106867675.
- (9Z,12Z,15Z,18Z)-Tetracosatetraenoyl-CoA => (6Z,9Z,12Z,15Z,18Z)-Tetracosapentaenoyl-CoA. (9Z,12Z,15Z,18Z)-Tetracosatetraenoyl-CoA + 2 Ferrocytochrome b5 + Oxygen + 2 H+ <=> (6Z,9Z,12Z,15Z,18Z)-Tetracosapentaenoyl-CoA + 2 Ferricytochrome b5 + 2 H2O (R11111, EC 1.14.19.3). Catalysed by acyl-CoA 6-desaturase (Delta-6 desaturase): 106867675.
- Icosenoyl-CoA => (8Z,11Z)-Icosadienoyl-CoA. Icosenoyl-CoA + 2 Ferrocytochrome b5 + Oxygen + 2 H+ <=> (8Z,11Z)-Icosadienoyl-CoA + 2 Ferricytochrome b5 + 2 H2O (R12168, EC 1.14.19.3). Catalysed by acyl-CoA 6-desaturase (Delta-6 desaturase): 106867675.
- (11Z,14Z,17Z)-Icosatrienoyl-CoA => (8Z,11Z,14Z,17Z)-Icosatetraenoyl-CoA. (11Z,14Z,17Z)-Icosatrienoyl-CoA + 2 Ferrocytochrome b5 + Oxygen + 2 H+ <=> (8Z,11Z,14Z,17Z)-Icosatetraenoyl-CoA + 2 Ferricytochrome b5 + 2 H2O (R12170, EC 1.14.19.3). Catalysed by acyl-CoA 6-desaturase (Delta-6 desaturase): 106867675.
- (11Z,14Z)-Icosadienoyl-CoA => 8,11,14-Eicosatrienoyl-CoA. (11Z,14Z)-Icosadienoyl-CoA + 2 Ferrocytochrome b5 + Oxygen + 2 H+ <=> 8,11,14-Eicosatrienoyl-CoA + 2 Ferricytochrome b5 + 2 H2O (R12171, EC 1.14.19.3). Catalysed by acyl-CoA 6-desaturase (Delta-6 desaturase): 106867675.
- Malonate => Malonyl-CoA. ATP + Malonate + CoA <=> AMP + Diphosphate + Malonyl-CoA (R12300, EC 6.2.1.76, 6.2.1.-). Catalysed by malonyl-CoA/methylmalonyl-CoA synthetase: 106874666.

## Other genes on the map
- 106879253: elongation of very long chain fatty acids protein 4 isoform X1 [K10249; EC 2.3.1.199]
- 106871442: elongation of very long chain fatty acids protein AAEL008004 [K10250; EC 2.3.1.199]
- 106871573: elongation of very long chain fatty acids protein AAEL008004 [K10250; EC 2.3.1.199]
- 106877798: estradiol 17-beta-dehydrogenase 8 isoform X1 [K13370; EC 1.1.1.62, 1.1.1.239]

Name of this pathway: Fatty acid metabolism - Octopus bimaculoides (California two-spot octopus)
KEGG pathway obi01212
Class: Pathway map

## Modules complete in this genome
- beta-Oxidation, acyl-CoA synthesis (M00086)
- Fatty acid elongation in endoplasmic reticulum (M00415)
- Fatty acid biosynthesis, initiation (M00082)
- Fatty acid biosynthesis, elongation (M00083)
- Fatty acid elongation in mitochondria (M00085)
- beta-Oxidation (M00087)
- beta-Oxidation, peroxisome, VLCFA (M00861)

## Related pathways
- Citrate cycle (TCA cycle)
